Generated by homology with MetaCyc database (JunGeng/Microbiota-D3): NAD/NADP-NADH/NADPH cytosolic interconversion (yeast)
Organism: Bifidobacterium adolescentis ATCC 15703
3 reactions and 3 genes.

- D-glucose-6-phosphate + NADP+ => 6-phospho D-glucono-1,5-lactone + NADPH + H+ in the system. glucose-6-phosphate dehydrogenase;glucose-6-phosphate 1-dehydrogenase;NADP+-dependent glucose-6-phosphate dehydrogenase (EC 1.1.1.49), encoded by WP_033500124.1. Rhea 15842; KEGG R02736.
- NADP+ + D-threo-isocitrate <=> 2-oxoglutarate + CO2 + NADPH in the system. isocitrate dehydrogenase;NADP-dependent isocitrate dehydrogenase;NADP+-dependent isocitrate dehydrogenase (EC 1.1.1.42), encoded by BAD_RS04140. Rhea 19632; KEGG R00267.
- ATP + NAD+ => ADP + NADP+ + H+ in the system. NAD kinase;NAD(+) kinase (EC 2.7.1.23), encoded by BAD_RS04865. Rhea 18630; KEGG R00104.